SRR9206317.asm1 (Gibbons-Lab/2021_microbiome_course_data): Nucleotides
Organism: an organism or community that the file does not name
5 reactions and 2 genes.
The model file names no subsystems; reactions are grouped by the subsystem or pathway that their identifiers have in BiGG, VMH, KEGG or MetaCyc, so a group may be only a fragment of its pathway.

1. Adenylate kinase (d form) (ADKd)
   DAMP + DATP <=> 2 DADP  (cytosol)
   Genes: k141_6_77

2. 3'-Phospho-5'-adenylyl sulfate 3'-phosphohydrolase (BPNT2), EC 3.1.3.7
   H2O + 3'-Phosphoadenylyl sulfate => Adenosine 5'-phosphosulfate + Phosphate  (cytosol)
   Genes: k141_11_34

3. Adenylate kinase (CPK1)
   CMP + CTP <=> 2 CDP  (cytosol)
   Genes: k141_6_77

4. Adenylate kinase (CYTK2_1)
   CTP + DCMP <=> CDP + DCDP  (cytosol)
   Genes: k141_6_77

5. Sulfate adenylyltransferase (SADT), EC 2.7.7.4
   ATP + H+ + Sulfate => Adenosine 5'-phosphosulfate + Diphosphate  (cytosol)

Genes: k141_6_77, k141_11_34